filtered-Reactions.tbl (DriesClose/Validation-PaRMMoSaHN): methylglyoxal degradation V
Organism: an organism or community that the file does not name
4 reactions and 5 genes.

- 2 Cytochrome c3+ + L-Lactate -> 2 H+ + Pyruvate + 2 Cytochrome c2+ in the cytosol. (S)-Lactate:ferricytochrome-c 2-oxidoreductase (EC 1.1.2.3), encoded by EABAIN_06735.
- NADP + Lactaldehyde <-> H+ + NADPH + 2-Oxopropanal in the cytosol. lactaldehyde:NADP+ oxidoreductase (EC 1.1.1.283), encoded by EABAIN_01540 or EABAIN_01890 or EABAIN_06590 or EABAIN_10490.
- H+ + NADPH + 2-Oxopropanal -> NADP + L-Lactaldehyde in the cytosol. (S)-Lactaldehyde:NADP+ oxidoreductase (EC 1.1.1.283), encoded by EABAIN_01540 or EABAIN_01890 or EABAIN_06590 or EABAIN_10490.
- NADP + D-Lactaldehyde <-> H+ + NADPH + 2-Oxopropanal in the cytosol. lactaldehyde:NADP+ oxidoreductase (EC 1.1.1.283), encoded by EABAIN_01540 or EABAIN_01890 or EABAIN_06590 or EABAIN_10490.

Genes: EABAIN_06735, EABAIN_01540, EABAIN_01890, EABAIN_06590, EABAIN_10490